One subsystem of KBase model GCF_000283595.1, a genome-scale metabolic model of Rickettsia japonica YH: 9 reactions.
The model file names no subsystems; reactions are grouped by the subsystem or pathway that their identifiers have in BiGG, VMH, KEGG or MetaCyc, so a group may be only a fragment of its pathway.

1. 1-(5-phospho-D-ribosyl)-ATP:diphosphate phospho-alpha-D-ribosyl-transferase, EC 2.4.2.17
   ATP + PRPP => PPi + H+ + Phosphoribosyl-ATP  (cytosol)
   KEGG R01071

2. Phosphoribosyl-ATP pyrophosphohydrolase, EC 3.6.1.31
   H2O + Phosphoribosyl-ATP => PPi + 2 H+ + Phosphoribosyl-AMP  (cytosol)
   KEGG R04035

3. 1-(5-phospho-D-ribosyl)-AMP 1,6-hydrolase, EC 3.5.4.19
   H2O + Phosphoribosyl-AMP => phosphoribosylformiminoaicar-phosphate  (cytosol)
   KEGG R04037

4. N-(5'-Phospho-D-ribosylformimino)-5-amino-1- (5''-phospho-D-ribosyl)-4-imidazolecarboxamide ketol-isomerase, EC 5.3.1.16
   H+ + phosphoribosylformiminoaicar-phosphate => phosphoribulosylformimino-AICAR-phosphate  (cytosol)
   KEGG R04640

5. Imidazole-glycerol-3-phosphate synthase, EC 2.4.2.-, 4.1.3.-, 4.3.2.10
   L-Glutamine + phosphoribulosylformimino-AICAR-phosphate => L-Glutamate + 2 H+ + D-erythro-imidazol-glycerol-phosphate + AICAR  (cytosol)
   KEGG R04558

6. 5-Amino-2-oxopentanoate:2-oxoglutarate aminotransferase, EC 2.6.1.9
   L-Glutamate + imidazole acetol-phosphate => 2-Oxoglutarate + L-histidinol-phosphate  (cytosol)
   KEGG R03243

7. L-Histidinol-phosphate phosphohydrolase, EC 3.1.3.15
   H2O + L-histidinol-phosphate => Phosphate + L-Histidinol  (cytosol)
   KEGG R03013

8. L-Histidinol:NAD+ oxidoreductase, EC 1.1.1.23
   H2O + 2 NAD + L-Histidinol => 2 NADH + 3 H+ + L-Histidine  (cytosol)
   KEGG R01158

9. D-erythro-1-(Imidazol-4-yl)glycerol 3-phosphate hydro-lyase, EC 4.2.1.19
   D-erythro-imidazol-glycerol-phosphate => H2O + imidazole acetol-phosphate  (cytosol)
   KEGG R03457

Subsystem: Histidine metabolism